Starch and sucrose metabolism in an organism or community that the file does not name
Subsystem of Pseudomonas_SEED_model (YongNie-PKU/GSMM-models), a genome-scale metabolic model of an organism or community that the file does not name. It holds 8 reactions and 6 genes.
The model file names no subsystems; reactions are grouped by the subsystem or pathway that their identifiers have in BiGG, VMH, KEGG or MetaCyc, so a group may be only a fragment of its pathway.

reaction | equation | compartment | EC | gene rule | PMID
Maltose alpha-D-glucosylmutase | Maltose <-> TRHL | cytosol_0 | 5.4.99.16 | QKJ35362.1 | -
alpha,alpha-Trehalose glucohydrolase | H2O + TRHL <-> 2 D-Glucose | cytosol_0 | 3.2.1.28 | QKJ35659.1 | -
Amylomaltase (maltotetraose) | Maltose + Maltotetraose <-> D-Glucose + Maltopentaose | cytosol_0 | 2.4.1.25, 2.4.1.8, 3.2.1.20 | QKJ36199.1 | -
Amylomaltase (maltopentaose) | Maltose + Maltopentaose <-> D-Glucose + Maltohexaose | cytosol_0 | 2.4.1.25, 2.4.1.8, 3.2.1.20 | QKJ36199.1 | -
Amylomaltase (maltotriose) | Maltose + Amylotriose <-> D-Glucose + Maltotetraose | cytosol_0 | 2.4.1.25, 2.4.1.8, 3.2.1.20 | QKJ36199.1 | -
cellobiose glucohydrolase | H2O + CELB -> 2 beta-D-Glucose | cytosol_0 | 3.2.1.21 | QKJ37300.1 | -
CTP alpha D glucose 1 phosphate cytidylyltransferase | CTP + Glucose-1-phosphate <-> PPi + CDP-glucose | cytosol_0 | 2.7.7.33 | QKJ37042.1 | -
GTP:alpha-D-glucose-1-phosphate guanylyltransferase | GTP + Glucose-1-phosphate <-> PPi + GDP-glucose | cytosol_0 | 2.7.7.34 | QKJ34988.1 | -

Genes: QKJ36199.1, QKJ35362.1, QKJ37300.1, QKJ37042.1, QKJ35659.1, QKJ34988.1